pan_model (felipeg210303/GEMcompare): genome-scale metabolic model of an organism or community that the file does not name
File pan_model.mat in the GitHub repository felipeg210303/GEMcompare.

The model has 2239 reactions, 1847 metabolites and 2364 genes. Metabolites by compartment: cytosol 1496, extracellular space 351.

Subsystems (reactions, genes):
- Extracellular exchange: 350, 1
- Amino Acid Metabolism: 315, 433
- Transport: 292, 620
- Carbohydrate Metabolism: 232, 416
- Cofactors, Vitamins, Prosthetic Groups, Pigments: 204, 387
- Fatty Acid Metabolism: 196, 224
- Nucleosides and Nucleotides: 141, 203
- Lipid metabolism: 96, 50
- Cell Wall/Membrane/Envelope Metabolism: 83, 214
- Cell Envelope Biosynthesis: 75, 57
- Alternate Carbon Metabolism: 54, 91
- Glycerophospholipid metabolism: 29, 21
- Exchange: 23, 44
- Other: 22, 85
- Membrane Lipid metabolism: 22, 92
- Nucleotide Salvage Pathway: 18, 69
- Oxidative Phosphorylation: 15, 39
- Membrane Metabolism: 13, 70
- Inorganic Ion Transport and Metabolism: 11, 13
- Cholesterol degradation: 7, 9
- Pentose Phosphate Pathway: 6, 10
- Peptidoglycan Metabolism: 6, 5
- Sulfur Metabolism: 6, 7
- Citric Acid Cycle: 5, 11
- Murein Biosynthesis: 5, 2
- Glycolysis/Gluconeogenesis: 5, 19
- Vitamins and Cofactor Biosynthesis: 4, 5
- Biomass and maintenance functions: 2, 1
- Intracellular demand: 2, 1

Biomass reaction B subtilis biomass  demand: 0.000367 10-Formyltetrahydrofolate + 0.266902 L-Alanine + 0.00467 AMP + 0.193021 L-Arginine + 0.147987 L-Asparagine + 0.148014 L-Aspartate + 105.053 ATP + 0.003205 Calcium + 5e-06 Cardiolipin B subtilis + 0.000251 CDP + 0.001042 CMP + 0.038902 CTP + 0.05699 L-Cysteine + 0.00011 Diglucosyl 1 2 diacylglycerol + 0.022982 DATP + 0.01738 DCTP + 0.017398 DGTP + 0.022899 DTTP + 0.00345 Iron (Fe3+) + 0.00018 GDP + 0.260335 L-Glutamine + 0.260378 L-Glutamate + 0.408288 Glycine + 0.000503 GMP + 0.003624 Glycerol teichoic acid n45 unlinked unsubstituted + 0.002347 Glycerol teichoic acid n45 unlinked D ala substituted + 0.001819 Glycerol teichoic acid n45 unlinked glucose substituted + 0.062667 GTP + 105 H2O + 0.081739 L-Histidine + 0.269905 L-Isoleucine + 0.706312 Potassium + 0.346445 L-Leucine + 7e-06 Lipoteichoic acid n24 linked glucose substituted + 6e-06 Lipoteichoic acid n24 linked N acetyl D glucosamine + 1.8e-05 Lipoteichoic acid n24 linked D alanine substituted + 1.5e-05 Lipoteichoic acid n24 linked unsubstituted + 0.323093 L-Lysine + 2.2e-05 Lysylphophatidylglycerol + 8.6e-05 Monoglucosyl 1 2 diacylglycerol + 0.113326 L-Methionine + 0.101714 Magnesium + 0.000266 Menaquinol 7 + 0.016164 Nicotinamide adenine dinucleotide + 0.000934 Nicotinamide adenine dinucleotide phosphate + 0.000216 Nicotinamide adenine dinucleotide phosphate - reduced + 0.101817 Peptidoglycan subunit of Bacillus subtilis + 0.000176 Phosphatidylglycerol B subtils + 0.175939 L-Phenylalanine + 0.000918 Diphosphate + 0.160642 L-Proline + 0.00056 Phosphatidylethanolamine B subtilis + 0.216213 L-Serine + 6.6e-05 Triglucosyl 1 2 diacylglycerol + 0.003112 Minor teichoic acid acetylgalactosamine glucose phosphate n30 + 0.186317 L-Threonine + 0.054336 L-Tryptophan + 0.110824 L-Tyrosine + 0.041501 UTP + 0.306734 L-Valine => 104.997 ADP + 105 H+ + 104.986 Phosphate